596315.3 (emmamglass/ProbioticsAndWomensHealth): Transport
Organism: Peptostreptococcus stomatis DSM 17678
41 reactions.
The model file names no subsystems; reactions are grouped by the subsystem or pathway that their identifiers have in BiGG, VMH, KEGG or MetaCyc, so a group may be only a fragment of its pathway.

- Ca2+ [extracellular] + H2O [extracellular] + ATP [cytosol] <-> Ca2+ [cytosol] + ADP [cytosol] + Phosphate [cytosol] + H+ [cytosol]. calcium efflux  via ABC system (EC 3.6.3.-, 3.6.3.8, 7.2.2.h), no gene assigned.
- L-Proline [extracellular] + H2O [extracellular] + ATP [cytosol] -> ADP [cytosol] + Phosphate [cytosol] + H+ [cytosol] + L-Proline [cytosol]. Nonpolar-Amino-Acid-Transporting Atpase (EC 3.6.3.22), no gene assigned.
- Riboflavin [extracellular] <-> Riboflavin [cytosol]. Riboflavin permease, no gene assigned.
- Inosine [extracellular] <-> Inosine [cytosol]. inosine transport via diffusion (extracellular to periplasm), no gene assigned.
- L-Valine [extracellular] + H2O [extracellular] + ATP [cytosol] -> ADP [cytosol] + Phosphate [cytosol] + H+ [cytosol] + L-Valine [cytosol]. Nonpolar-Amino-Acid-Transporting Atpase (EC 3.6.3.22), no gene assigned.
- 2 H+ [extracellular] + 2 L-Leucine [extracellular] <-> 2 H+ [cytosol] + 2 L-Leucine [cytosol]. Cotransport of L-leucine and H+, no gene assigned.
- Menaquinol 8 [extracellular] + Trithionate [extracellular] <-> Menaquinone 8 [cytosol] + Sulfite [cytosol] + H2S2O3 [cytosol]. Trithionate Reductase, no gene assigned.
- Thiamin [extracellular] + H2O [extracellular] + ATP [cytosol] -> ADP [cytosol] + Phosphate [cytosol] + H+ [cytosol] + Thiamin [cytosol]. Thiamine Transport Via Abc System (EC 7.6.2.p), no gene assigned.
- Mg [extracellular] + H2O [extracellular] + ATP [cytosol] -> ADP [cytosol] + Phosphate [cytosol] + H+ [cytosol] + Mg [cytosol]. Mg2+-Importing Atpase (EC 3.6.3.2, 7.2.2.m), no gene assigned.
- L-Tyrosine [extracellular] + H2O [extracellular] + ATP [cytosol] -> ADP [cytosol] + Phosphate [cytosol] + H+ [cytosol] + L-Tyrosine [cytosol]. ATP phosphohydrolase (polar-amino-acid-importing) (EC 3.6.3.21), no gene assigned.
- Nicotinamide [extracellular] <-> Nicotinamide [cytosol]. Nicotinamide Transport, no gene assigned.
- 2 L-Methionine [extracellular] + 2 H+ [extracellular] <-> 2 L-Methionine [cytosol] + 2 H+ [cytosol]. Cotransport of L-methionine and H+, no gene assigned.
- D-Fructose [extracellular] <-> D-Fructose [cytosol]. D-fructose transport via diffusion (extracellular to periplasm), no gene assigned.
- Co2+ [extracellular] + H2O [extracellular] + ATP [cytosol] <-> ADP [cytosol] + Phosphate [cytosol] + H+ [cytosol] + Co2+ [cytosol]. Rxnbwi-115367.Ce, no gene assigned.
- D-glucose-6-phosphate [extracellular] + 2 Phosphate [extracellular] <-> 2 Phosphate [cytosol] + D-glucose-6-phosphate [cytosol]. Glucose-6-phosphate transport via phosphate antiport, no gene assigned.
- H+ [extracellular] + D-glucose-6-phosphate [extracellular] <-> H+ [cytosol] + D-glucose-6-phosphate [cytosol]. D-Glucose 6-phosphate transport via proton symport, no gene assigned.
- H2O [cytosol] + ATP [cytosol] + Pyridoxol [extracellular] -> ADP [cytosol] + Phosphate [cytosol] + H+ [cytosol] + Pyridoxol [cytosol]. Pyridoxine active transporter, no gene assigned.
- 2 L-Histidine [extracellular] + 2 H+ [extracellular] <-> 2 H+ [cytosol] + 2 L-Histidine [cytosol]. Cotransport of L-histidine and H+, no gene assigned.
- 2 L-Cysteine [extracellular] + 2 H+ [extracellular] <-> 2 H+ [cytosol] + 2 L-Cysteine [cytosol]. Cotransport of L-cysteine and H+, no gene assigned.
- 2 Cl- [extracellular] + H+ [extracellular] <-> 2 Cl- [cytosol] + H+ [cytosol]. Chloride/Proton Antiport, no gene assigned.
- PAN [extracellular] <-> PAN [cytosol]. Pantothenate transport via diffusion (extracellular to periplasm), no gene assigned.
- Mn2+ [extracellular] + H2O [extracellular] + ATP [cytosol] <-> Mn2+ [cytosol] + ADP [cytosol] + Phosphate [cytosol] + H+ [cytosol]. Abc-Type Manganese Permease Complex (EC 3.6.3.35, 3.A.1.15.-, 7.2.2.c), no gene assigned.
- 2 L-Phenylalanine [extracellular] + 2 H+ [extracellular] <-> 2 L-Phenylalanine [cytosol] + 2 H+ [cytosol]. Cotransport of L-phenylalanine and H+, no gene assigned.
- 2 NADPH [cytosol] + O2 [cytosol] + 14 H+ [cytosol] -> 2 H2O [extracellular] + 2 NADP [cytosol] + 12 H+ [extracellular]. Light_rxn_1, no gene assigned.
- BIOT [extracellular] + H2O [extracellular] + ATP [cytosol] -> ADP [cytosol] + Phosphate [cytosol] + H+ [cytosol] + BIOT [cytosol]. Biotin ABC transporter, no gene assigned.
- H2O [extracellular] + ATP [cytosol] + L-Tryptophan [extracellular] -> ADP [cytosol] + Phosphate [cytosol] + L-Tryptophan [cytosol] + H+ [cytosol]. Nonpolar-Amino-Acid-Transporting Atpase (EC 3.6.3.22), no gene assigned.
- H+ [extracellular] + Nitrite [extracellular] + 3 Menaquinol 8 [extracellular] -> 2 H2O [cytosol] + NH3 [cytosol] + 3 Menaquinone 8 [cytosol]. nitrite Reductase (Menaquinole-8, periplasm), no gene assigned.
- Deoxyuridine [extracellular] <-> Deoxyuridine [cytosol]. deoxyuridine transport via diffusion (extracellular to periplasm), no gene assigned.
- Citrulline [extracellular] <-> Citrulline [cytosol]. TRANS-RXN-227.cm, no gene assigned.
- Folate [extracellular] <-> Folate [cytosol]. Folate Transport (Plasma Membrane), no gene assigned.
- Sulfate [extracellular] + 2 Na+ [extracellular] <-> Sulfate [cytosol] + 2 Na+ [cytosol]. sulfate transport via sodium symport, no gene assigned.
- 2 Glycine [extracellular] + 2 H+ [extracellular] <-> 2 Glycine [cytosol] + 2 H+ [cytosol]. Cotransport of L-glycine and H+, no gene assigned.
- L-Glutamate [extracellular] + L-Aspartate [extracellular] <-> L-Glutamate [cytosol] + L-Aspartate [cytosol]. aspartate-glutamate peroxisomal shuttle, no gene assigned.
- D-Glucose [extracellular] + Phosphoenolpyruvate [cytosol] -> Pyruvate [cytosol] + D-glucose-6-phosphate [cytosol]. D-Glucose Transport Via Pep:Pyr Pts, no gene assigned.
- L-Arginine [extracellular] + L-Glutamine [extracellular] <-> L-Arginine [cytosol] + L-Glutamine [cytosol]. sodium independent glutamine/arginine exchange, no gene assigned.
- H+ [extracellular] + L-Threonine [extracellular] <-> H+ [cytosol] + L-Threonine [cytosol]. Trans-Rxnbwi-115637.Ce.Maizeexp.Thr_Thr, no gene assigned.
- 2 L-Alanine [extracellular] + 2 H+ [extracellular] <-> 2 L-Alanine [cytosol] + 2 H+ [cytosol]. Cotransport of L-alanine and H+, no gene assigned.
- L-Asparagine [extracellular] + Na+ [extracellular] <-> L-Asparagine [cytosol] + Na+ [cytosol]. Asparagine/Na+ symporter, no gene assigned.
- L-Lysine [extracellular] + H+ [extracellular] <-> L-Lysine [cytosol] + H+ [cytosol]. L-Lysine Transport Out Via Proton Antiport Reversible, no gene assigned.
- L-Isoleucine [extracellular] + Na+ [extracellular] <-> L-Isoleucine [cytosol] + Na+ [cytosol]. L-Isoleucine Transport In Via Sodium Symport, no gene assigned.
- 2 L-Serine [extracellular] + 2 H+ [extracellular] <-> 2 L-Serine [cytosol] + 2 H+ [cytosol]. Cotransport of L-serine and H+, no gene assigned.